Arginine and proline metabolism in Synechococcus sp. (strain CC9605)
Subsystem of Path2Models BMID000000140569, a genome-scale metabolic model of Synechococcus sp. (strain CC9605). It holds 41 reactions and 59 genes.
The model assigns no subsystems; reactions are grouped by the KEGG pathway of their KEGG reaction, so a group may be only a fragment of its pathway. Arrows are two-way because the pipeline did not curate directions.

1. 2-(Nomega-L-arginino)succinate arginine-lyase (fumarate-forming), EC 4.3.2.1
   L-argininium(1+) + fumarate(2-) <-> (N(omega)-L-arginino)succinate(1-)  (intracellular)
   Genes: Syncc9605_0013 or MetaCyc_GJ7R_13_MONOMER

2. L-Citrulline:L-aspartate ligase (AMP-forming), EC 6.3.4.5
   H(+) + diphosphate(3-) + AMP + (N(omega)-L-arginino)succinate(1-) <-> L-citrulline zwitterion + ATP + L-aspartate(1-)  (intracellular)
   Genes: Syncc9605_2679 or MetaCyc_GJ7R_2740_MONOMER

3. Carbamoyl-phosphate:L-ornithine carbamoyltransferase, EC 2.1.3.3
   H(+) + L-citrulline zwitterion + phosphate <-> L-ornithinium(1+) + carbamoyl phosphate(2-)  (intracellular)
   Genes: Syncc9605_0926 or MetaCyc_GJ7R_959_MONOMER

4. N2-Acetyl-L-ornithine:L-glutamate N-acetyltransferase, EC 2.3.1.35
   L-ornithinium(1+) + N-acetyl-L-glutamate(2-) <-> N(2)-acetyl-L-ornithine zwitterion + L-glutamate  (intracellular)
   Genes: Syncc9605_2489 or MetaCyc_GJ7R_2548_MONOMER

5. N2-Acetyl-L-ornithine:2-oxoglutarate aminotransferase, EC 2.6.1.11
   2-oxoglutarate + N(2)-acetyl-L-ornithine zwitterion <-> 2-acetamido-5-oxopentanoate + L-glutamate  (intracellular)
   Genes: Syncc9605_0858 or MetaCyc_GJ7R_889_MONOMER

6. N-acetyl-L-glutamate-5-semialdehyde:NADP+ 5-oxidoreductase (phosphrylating), EC 1.2.1.38
   H(+) + N-acetyl-L-gamma-glutamyl phosphate(3-) + NADPH <-> 2-acetamido-5-oxopentanoate + NADP(+) + phosphate  (intracellular)
   Genes: Syncc9605_1389 or MetaCyc_GJ7R_1428_MONOMER

7. L-Proline:NADP+ 5-oxidoreductase, EC 1.5.1.2
   2 H(+) + (S)-1-pyrroline-5-carboxylate + NADPH <-> L-proline + NADP(+)  (intracellular)
   Genes: Syncc9605_2023 or MetaCyc_GJ7R_2069_MONOMER

8. trans-4-Hydroxy-L-proline:NADP+ 5-oxidoreductase, EC 1.5.1.12, 1.5.1.2
   H(+) + H(+) + NADPH + 1-pyrroline-3-hydroxy-5-carboxylate <-> NADP(+) + trans-4-hydroxy-L-proline zwitterion  (intracellular)
   Genes: Syncc9605_2023

9. L-Proline,2-oxoglutarate:oxygen oxidoreductase (4-hydroxylating), EC 1.14.11.-, 1.14.11.2, 1.14.11.29
   CO(2) + succinate(2-) + trans-4-hydroxy-L-proline zwitterion <-> L-proline + 2-oxoglutarate + dioxygen  (intracellular)
   Genes: Syncc9605_2496 or MetaCyc_GJ7R_2555_MONOMER

10. L-erythro-4-hydroxyglutamate:2-oxoglutarate aminotransferase, EC 2.6.1.1, 2.6.1.23
   2-oxoglutarate + 4-hydroxy-L-glutamate(1-) <-> L-glutamate + D-4-hydroxy-2-oxoglutarate  (intracellular)
   Genes: Syncc9605_1295

11. D-4-Hydroxy-2-oxoglutarate glyoxylate-lyase, EC 4.1.1.3, 4.1.2.14, 4.1.3.16
   pyruvate + glyoxylate <-> D-4-hydroxy-2-oxoglutarate  (intracellular)
   Genes: Syncc9605_0302

12. D-Aspartate:2-oxoglutarate aminotransferase, EC 2.6.1.21
   4-hydroxy-L-glutamate(1-) + oxaloacetate <-> D-4-hydroxy-2-oxoglutarate + D-aspartate(1-)  (intracellular)
   Genes: Syncc9605_1295

13. L-Glutamate:ammonia ligase (ADP-forming), EC 6.3.1.2
   H(+) + L-glutamine zwitterion + ADP + phosphate <-> NH4(+) + ATP + L-glutamate  (intracellular)
   Genes: Syncc9605_1205 or MetaCyc_GJ7R_1241_MONOMER

14. acetyl-CoA:L-glutamate N-acetyltransferase, EC 2.1.4.1, 2.3.1.1
   H(+) + CoA + N-acetyl-L-glutamate(2-) <-> acetyl-CoA(4-) + L-glutamate  (intracellular)
   Genes: Syncc9605_2489 or MetaCyc_GJ7R_2548_MONOMER

15. ATP:L-glutamate 5-phosphotransferase, EC 2.7.2.11
   ATP + L-glutamate <-> L-gamma-glutamyl phosphate(2-) + ADP  (intracellular)
   Genes: Syncc9605_1867 or MetaCyc_GJ7R_1910_MONOMER

16. L-glutamate-5-semialdehyde:NADP+ 5-oxidoreductase (phosphorylating), EC 1.2.1.41
   H(+) + L-gamma-glutamyl phosphate(2-) + NADPH <-> L-glutamic 5-semialdehyde zwitterion + NADP(+) + phosphate  (intracellular)
   Genes: Syncc9605_1026 or MetaCyc_GJ7R_1061_MONOMER

17. R03314
   H(+) + H2O + (S)-1-pyrroline-5-carboxylate <-> L-glutamic 5-semialdehyde zwitterion  (intracellular)

18. 4-Aminobutyraldehyde:NAD+ oxidoreductase, EC 1.2.1.3
   H2O + 4-ammoniobutanal + NADP(+) <-> 2 H(+) + 4-aminobutanoate + NADPH  (intracellular)
   Genes: Syncc9605_0497

19. 4-aminobutanal:NAD+ 1-oxidoreductase, EC 1.2.1.-, 1.2.1.19, 1.2.1.3
   H2O + 4-ammoniobutanal + NAD(+) <-> 2 H(+) + NADH(2-) + 4-aminobutanoate  (intracellular)
   Genes: Syncc9605_0497

20. L-Proline:NAD+ 5-oxidoreductase, EC 1.5.1.2, 1.5.99.8
   H(+) + H(+) + NADH(2-) + (S)-1-pyrroline-5-carboxylate <-> L-proline + NAD(+)  (intracellular)
   Genes: Syncc9605_2023

21. trans-4-Hydroxy-L-proline:NAD+ 5-oxidoreductase, EC 1.5.1.12, 1.5.1.2
   H(+) + H(+) + NADH(2-) + 1-pyrroline-3-hydroxy-5-carboxylate <-> NAD(+) + trans-4-hydroxy-L-proline zwitterion  (intracellular)
   Genes: Syncc9605_2023

22. trans-4-Hydroxy-L-proline:(acceptor) oxidoreductase, EC 1.5.-.-, 1.5.1.12, 1.5.99.8
   H(+) + FADH2 + 1-pyrroline-3-hydroxy-5-carboxylate <-> trans-4-hydroxy-L-proline zwitterion + FAD  (intracellular)
   Genes: Syncc9605_2023

23. N4-Acetylaminobutanal:NAD+ oxidoreductase, EC 1.2.1.3
   2 H(+) + NADH(2-) + 4-acetamidobutanoate <-> 4-acetamidobutanal + H2O + NAD(+)  (intracellular)
   Genes: Syncc9605_0497 or MetaCyc_GJ7R_519_MONOMER

24. N-Acetylputrescine:oxygen oxidoreductase(deaminating)(flavin-containing), EC 1.4.3.4
   H(+) + NH4(+) + 4-acetamidobutanal + hydrogen peroxide <-> H(+) + N-acetylputrescinium + H2O + dioxygen  (intracellular)
   Genes: Syncc9605_0745 or Syncc9605_1906 or MetaCyc_GJ7R_773_MONOMER or MetaCyc_GJ7R_1949_MONOMER

25. L-glutamate:NAD+ oxidoreductase (deaminating), EC 1.4.1.2, 1.4.1.3, 1.4.1.4
   H2O + NAD(+) + L-glutamate <-> H(+) + NADH(2-) + NH4(+) + 2-oxoglutarate  (intracellular)
   Genes: Syncc9605_1295 or MetaCyc_GJ7R_229_MONOMER

26. L-Glutamate:NADP+ oxidoreductase (deaminating), EC 1.4.1.13, 1.4.1.2, 1.4.1.3, 1.4.1.4
   H2O + NADP(+) + L-glutamate <-> H(+) + NH4(+) + 2-oxoglutarate + NADPH  (intracellular)
   Genes: Syncc9605_1295 or MetaCyc_GJ7R_229_MONOMER

27. Urea amidohydrolase, EC 3.5.1.5
   2 H(+) + urea + H2O <-> CO(2) + 2 NH4(+)  (intracellular)
   Genes: Syncc9605_2625 or Syncc9605_2626 or Syncc9605_2627 or MetaCyc_GJ7R_2686_MONOMER or MetaCyc_GJ7R_2687_MONOMER or MetaCyc_GJ7R_2688_MONOMER

28. S-adenosyl-L-methionine carboxy-lyase [(5-deoxy-5-adenosyl)(3-aminopropyl)methylsulfonium-forming], EC 4.1.1.50
   H(+) + S-adenosyl-L-methionine <-> CO(2) + S-adenosylmethioninaminium  (intracellular)
   Genes: Syncc9605_0393 or MetaCyc_GJ7R_405_MONOMER

29. S-adenosylmethioninamine:putrescine 3-aminopropyltransferase, EC 2.5.1.16
   H(+) + spermidine(3+) + 5'-S-methyl-5'-thioadenosine <-> putrescine + S-adenosylmethioninaminium  (intracellular)
   Genes: Syncc9605_2590 or MetaCyc_GJ7R_2651_MONOMER

30. S-adenosylmethioninamine:spermidine 3-aminopropyltransferase, EC 2.5.1.16, 2.5.1.22
   H(+) + 5'-S-methyl-5'-thioadenosine + spermine(4+) <-> spermidine(3+) + S-adenosylmethioninaminium  (intracellular)
   Genes: Syncc9605_2590

31. Agmatine amidinohydrolase, EC 3.5.3.11
   H2O + agmatinium(2+) <-> urea + putrescine  (intracellular)
   Genes: Syncc9605_1082 or Syncc9605_2591 or MetaCyc_GJ7R_1117_MONOMER or MetaCyc_GJ7R_2652_MONOMER

32. Creatine amidinohydrolase, EC 3.5.3.3
   H2O + creatine zwitterion <-> urea + sarcosine  (intracellular)

33. L-arginine carboxy-lyase (agmatine-forming), EC 4.1.1.19
   H(+) + L-argininium(1+) <-> CO(2) + agmatinium(2+)  (intracellular)
   Genes: Syncc9605_1621 or Syncc9605_2513 or MetaCyc_GJ7R_1661_MONOMER or MetaCyc_GJ7R_2572_MONOMER

34. ATP:carbamate phosphotransferase, EC 2.7.2.2
   2 H(+) + carbamoyl phosphate(2-) + ADP <-> CO(2) + NH4(+) + ATP  (intracellular)

35. Creatinine iminohydrolase, EC 3.5.4.1, 3.5.4.21
   H(+) + creatinine + H2O <-> NH4(+) + N-methylhydantoin  (intracellular)
   Genes: Syncc9605_0854

36. L-Glutamine amidohydrolase, EC 1.4.1.13, 1.4.7.1, 3.5.1.2, 3.5.1.38, 4.3.3.6, 6.3.5.4, 6.3.5.5
   H2O + L-glutamine zwitterion <-> NH4(+) + L-glutamate  (intracellular)
   Genes: Syncc9605_1205 or MetaCyc_GJ7R_334_MONOMER or MetaCyc_GJ7R_1188_MONOMER or MetaCyc_GJ7R_1862_MONOMER or MetaCyc_GJ7R_2694_MONOMER

37. N-succinyl-L-glutamate 5-semialdehyde:NAD+ oxidoreductase, EC 1.2.1.71
   2 H(+) + NADH(2-) + N-(3-carboxylatopropanoyl)-L-glutamate(3-) <-> N-succinyl-L-glutamic 5-semialdehyde(2-) + H2O + NAD(+)  (intracellular)
   Genes: MetaCyc_GJ7R_519_MONOMER

38. L-proline:(acceptor) oxidoreductase, EC 1.5.99.8
   H(+) + AH2 + (S)-1-pyrroline-5-carboxylate <-> L-proline + an oxidized electron acceptor  (intracellular)
   Genes: Syncc9605_2023

39. N2-Acetyl-L-ornithine amidohydrolase, EC 3.5.1.14, 3.5.1.16
   H2O + N(2)-acetyl-L-ornithine zwitterion <-> L-ornithinium(1+) + acetate  (intracellular)
   Genes: Syncc9605_2489 or MetaCyc_GJ7R_2112_MONOMER

40. ATP:N-acetyl-L-glutamate 5-phosphotransferase, EC 2.7.2.8
   ATP + N-acetyl-L-glutamate(2-) <-> N-acetyl-L-gamma-glutamyl phosphate(3-) + ADP  (intracellular)
   Genes: Syncc9605_0684 or MetaCyc_GJ7R_712_MONOMER

41. Creatinine amidohydrolase, EC 3.5.2.10
   creatinine + H2O <-> creatine zwitterion  (intracellular)
   Genes: Syncc9605_0727 or MetaCyc_GJ7R_755_MONOMER